Microbial metabolism in diverse environments - Schaalia turicensis
KEGG pathway stuc01120
Organism: Schaalia turicensis (Prokaryotes > Bacteria > Actinomycetota > Schaalia)
Projected from a reference pathway through KEGG orthologs, so not all of it need apply to this organism.
Class: Pathway map

## Phosphate acetyltransferase-acetate kinase pathway, acetyl-CoA => acetate (module M00579, complete in this genome)
1. Acetyl-CoA <=> Acetyl phosphate. Acetyl-CoA + Orthophosphate <=> CoA + Acetyl phosphate (R00230, EC 2.3.1.8). Catalysed by phosphate acetyltransferase: pta (G5S47_06120).
2. Acetyl phosphate <=> Acetate. ATP + Acetate <=> ADP + Acetyl phosphate (R00315, EC 2.7.2.1). Catalysed by acetate kinase: G5S47_06125.

## Reductive citrate cycle (Arnon-Buchanan cycle) (module M00173, partly present)
1. Acetyl-CoA <=> Pyruvate. 2 Reduced ferredoxin + Acetyl-CoA + CO2 + 2 H+ <=> 2 Oxidized ferredoxin + Pyruvate + CoA (R01196, EC 1.2.7.1). Catalysed by pyruvate ferredoxin oxidoreductase alpha subunit: porA (G5S47_07970); pyruvate ferredoxin oxidoreductase beta subunit: G5S47_07975; pyruvate ferredoxin oxidoreductase gamma subunit: G5S47_07965.
2. Pyruvate <=> Phosphoenolpyruvate. ATP + Pyruvate + Orthophosphate <=> AMP + Phosphoenolpyruvate + Diphosphate (R00206, EC 2.7.9.1). Catalysed by pyruvate, orthophosphate dikinase: G5S47_00805.
3. Phosphoenolpyruvate <=> Oxaloacetate. Reaction R00345. No gene is listed for this step.
4. Oxaloacetate <=> (S)-Malate. (S)-Malate + NAD+ <=> Oxaloacetate + NADH + H+ (R00342, EC 1.1.1.37). Catalysed by malate dehydrogenase: G5S47_06085.
5. (S)-Malate <=> Fumarate. (S)-Malate <=> Fumarate + H2O (R01082, EC 4.2.1.2). Catalysed by fumarate hydratase, class I: G5S47_06150; fumarate hydratase, class II: fumC (G5S47_02040).
6. Fumarate <=> Succinate. Quinone + Succinate <=> Hydroquinone + Fumarate (R02164, EC 1.3.5.1). Catalysed by succinate dehydrogenase flavoprotein subunit: G5S47_06240; succinate dehydrogenase iron-sulfur subunit: G5S47_06235; succinate dehydrogenase cytochrome b subunit: G5S47_06245.
7. Succinate <=> Succinyl-CoA. ATP + Succinate + CoA <=> ADP + Orthophosphate + Succinyl-CoA (R00405, EC 6.2.1.5). Catalysed by succinyl-CoA synthetase alpha subunit: sucD (G5S47_06635); succinyl-CoA synthetase beta subunit: sucC (G5S47_06640).
8. Succinyl-CoA <=> 2-Oxoglutarate. Reaction R01197. No gene is listed for this step.
9. 2-Oxoglutarate <=> Isocitrate. Isocitrate + NADP+ <=> 2-Oxoglutarate + CO2 + NADPH + H+ (R00267, EC 1.1.1.42). Catalysed by isocitrate dehydrogenase: G5S47_06110.
10. Isocitrate <=> cis-Aconitate. Isocitrate <=> cis-Aconitate + H2O (R01900, EC 4.2.1.3). Catalysed by aconitate hydratase: acnA (G5S47_03245).
11. cis-Aconitate <=> Citrate. Citrate <=> cis-Aconitate + H2O (R01325, EC 4.2.1.3). Catalysed by aconitate hydratase: acnA.
12. Citrate <=> (3S)-Citryl-CoA. Reaction R01322. No gene is listed for this step.
13. (3S)-Citryl-CoA <=> Oxaloacetate + Acetyl-CoA. Reaction R00354. No gene is listed for this step.

## Reductive pentose phosphate cycle (Calvin cycle) (module M00165, partly present)
1. CO2 + D-Ribulose 1,5-bisphosphate <=> 3-Phospho-D-glycerate. Reaction R00024. No gene is listed for this step.
2. 3-Phospho-D-glycerate <=> 3-Phospho-D-glyceroyl phosphate. ATP + 3-Phospho-D-glycerate <=> ADP + 3-Phospho-D-glyceroyl phosphate (R01512, EC 2.7.2.3). Catalysed by phosphoglycerate kinase: G5S47_03900.
3. 3-Phospho-D-glyceroyl phosphate <=> D-Glyceraldehyde 3-phosphate. D-Glyceraldehyde 3-phosphate + Orthophosphate + NAD+ <=> 3-Phospho-D-glyceroyl phosphate + NADH + H+ (R01061, EC 1.2.1.12). Catalysed by glyceraldehyde 3-phosphate dehydrogenase (phosphorylating): gap (G5S47_03905).
4. D-Glyceraldehyde 3-phosphate <=> Glycerone phosphate (R01015, EC 5.3.1.1). Catalysed by triosephosphate isomerase (TIM): G5S47_03895.
5. D-Glyceraldehyde 3-phosphate + Glycerone phosphate <=> D-Fructose 1,6-bisphosphate. D-Fructose 1,6-bisphosphate <=> Glycerone phosphate + D-Glyceraldehyde 3-phosphate (R01068, EC 4.1.2.13). Catalysed by fructose-bisphosphate aldolase, class II: fbaA (G5S47_06915).
6. D-Fructose 1,6-bisphosphate <=> D-Fructose 6-phosphate. Reaction R00762. No gene is listed for this step.
7. D-Fructose 6-phosphate + D-Glyceraldehyde 3-phosphate <=> D-Erythrose 4-phosphate + D-Xylulose 5-phosphate (R01067, EC 2.2.1.1). Catalysed by transketolase: G5S47_03835.
8. D-Erythrose 4-phosphate + Glycerone phosphate <=> Sedoheptulose 1,7-bisphosphate. Sedoheptulose 1,7-bisphosphate <=> Glycerone phosphate + D-Erythrose 4-phosphate (R01829, EC 4.1.2.13). Catalysed by fructose-bisphosphate aldolase, class II: fbaA.
9. From the product of step 7: D-Erythrose 4-phosphate + D-Fructose 6-phosphate <=> Sedoheptulose 7-phosphate + D-Glyceraldehyde 3-phosphate. Reaction R08575. No gene is listed for this step.
10. From the product of step 8: Sedoheptulose 1,7-bisphosphate <=> Sedoheptulose 7-phosphate. Reaction R01845. No gene is listed for this step.
11. Sedoheptulose 7-phosphate + D-Glyceraldehyde 3-phosphate <=> D-Ribose 5-phosphate + D-Xylulose 5-phosphate (R01641, EC 2.2.1.1). Catalysed by transketolase: G5S47_03835.
12. D-Ribose 5-phosphate <=> D-Ribulose 5-phosphate (R01056, EC 5.3.1.6). Catalysed by ribose 5-phosphate isomerase B: G5S47_02385, G5S47_08370.
13. From the product of step 11: D-Xylulose 5-phosphate <=> D-Ribulose 5-phosphate. D-Ribulose 5-phosphate <=> D-Xylulose 5-phosphate (R01529, EC 5.1.3.1). Catalysed by ribulose-phosphate 3-epimerase: rpe (G5S47_03670).
14. D-Ribulose 5-phosphate <=> D-Ribulose 1,5-bisphosphate. Reaction R01523. No gene is listed for this step.

## Pentose phosphate pathway (Pentose phosphate cycle) (module M00004, partly present)
1. beta-D-Glucose 6-phosphate <=> D-Glucono-1,5-lactone 6-phosphate. Reaction R02736 or R10907. No gene is listed for this step.
2. D-Glucono-1,5-lactone 6-phosphate <=> 6-Phospho-D-gluconate. Reaction R02035. No gene is listed for this step.
3. 6-Phospho-D-gluconate <=> D-Ribulose 5-phosphate. Reaction R01528 or R10221. No gene is listed for this step.
4. D-Ribulose 5-phosphate <=> D-Xylulose 5-phosphate. Reaction R01529 (rpe), as in step 13 of module M00165.
5. From the product of step 3: D-Ribulose 5-phosphate <=> D-Ribose 5-phosphate. Reaction R01056 (G5S47_02385, G5S47_08370), as in step 12 of module M00165.
6. D-Ribose 5-phosphate + D-Xylulose 5-phosphate <=> Sedoheptulose 7-phosphate + D-Glyceraldehyde 3-phosphate. Reaction R01641 (G5S47_03835), as in step 11 of module M00165.
7. Sedoheptulose 7-phosphate + D-Glyceraldehyde 3-phosphate <=> D-Erythrose 4-phosphate + D-Fructose 6-phosphate. Reaction R08575. No gene is listed for this step.
8. D-Erythrose 4-phosphate + D-Xylulose 5-phosphate <=> D-Fructose 6-phosphate + D-Glyceraldehyde 3-phosphate. Reaction R01067 (G5S47_03835), as in step 7 of module M00165.
9. D-Fructose 6-phosphate <=> alpha-D-Glucose 6-phosphate. alpha-D-Glucose 6-phosphate <=> D-Fructose 6-phosphate (R13199, EC 5.3.1.9). Catalysed by glucose-6-phosphate isomerase: pgi (G5S47_06095).
10. alpha-D-Glucose 6-phosphate <=> beta-D-Glucose 6-phosphate (R02739, EC 5.3.1.9). Catalysed by glucose-6-phosphate isomerase: pgi.

## Further reactions
  Oxaloacetate + Acetyl-CoA <=> Citrate. Citrate + CoA <=> Acetyl-CoA + H2O + Oxaloacetate (R00351, EC 2.3.3.1). Catalysed by citrate synthase: G5S47_05905.
  Isocitrate <=> Oxalosuccinate. Isocitrate + NADP+ <=> Oxalosuccinate + NADPH + H+ (R01899, EC 1.1.1.42). Catalysed by isocitrate dehydrogenase: G5S47_06110.
  Oxalosuccinate <=> 2-Oxoglutarate. Oxalosuccinate <=> 2-Oxoglutarate + CO2 (R00268, EC 1.1.1.42). Catalysed by isocitrate dehydrogenase: G5S47_06110.
  2-Oxoglutarate <=> L-Glutamate. L-Glutamate + NADP+ + H2O <=> 2-Oxoglutarate + Ammonia + NADPH + H+ (R00248, EC 1.4.1.4). Catalysed by glutamate dehydrogenase (NADP+): gdhA (G5S47_01830).
  Glycine <=> L-Serine. 5,10-Methylenetetrahydrofolate + Glycine + H2O <=> Tetrahydrofolate + L-Serine (R00945, EC 2.1.2.1). Catalysed by glycine hydroxymethyltransferase: G5S47_06070.
  D-Glycerate <=> 2-Phospho-D-glycerate. D-Glycerate + ATP <=> 2-Phospho-D-glycerate + ADP (R08572, EC 2.7.1.165). Catalysed by glycerate 2-kinase: G5S47_04665, G5S47_08255.
  2-Phospho-D-glycerate <=> Phosphoenolpyruvate. 2-Phospho-D-glycerate <=> Phosphoenolpyruvate + H2O (R00658, EC 4.2.1.11). Catalysed by enolase 1/2/3: eno (G5S47_06020).
  10-Formyltetrahydrofolate <=> 5,10-Methenyltetrahydrofolate. 5,10-Methenyltetrahydrofolate + H2O <=> 10-Formyltetrahydrofolate + H+ (R01655, EC 3.5.4.9). Catalysed by methylenetetrahydrofolate dehydrogenase (NADP+) / methenyltetrahydrofolate cyclohydrolase: G5S47_06065.
  5,10-Methenyltetrahydrofolate <=> 5,10-Methylenetetrahydrofolate. 5,10-Methylenetetrahydrofolate + NADP+ <=> 5,10-Methenyltetrahydrofolate + NADPH (R01220, EC 1.5.1.5). Catalysed by methylenetetrahydrofolate dehydrogenase (NADP+) / methenyltetrahydrofolate cyclohydrolase: G5S47_06065.
  (2R)-3-Sulfolactate <=> 3-Sulfopyruvate. (2R)-3-Sulfolactate + NAD+ <=> 3-Sulfopyruvate + NADH + H+ (R07136, EC 1.1.1.37). Catalysed by malate dehydrogenase: G5S47_06085.
  L-Aspartate <=> 4-Phospho-L-aspartate. ATP + L-Aspartate <=> ADP + 4-Phospho-L-aspartate (R00480, EC 2.7.2.4). Catalysed by aspartate kinase: G5S47_07400.
  4-Phospho-L-aspartate <=> L-Aspartate 4-semialdehyde. L-Aspartate 4-semialdehyde + Orthophosphate + NADP+ <=> 4-Phospho-L-aspartate + NADPH + H+ (R02291, EC 1.2.1.11). Catalysed by aspartate-semialdehyde dehydrogenase: G5S47_07395.
  (Z)-But-2-ene-1,2,3-tricarboxylate <=> (2S,3R)-3-Hydroxybutane-1,2,3-tricarboxylate. (2S,3R)-3-Hydroxybutane-1,2,3-tricarboxylate <=> (Z)-But-2-ene-1,2,3-tricarboxylate + H2O (R04425, EC 4.2.1.99). Catalysed by aconitate hydratase A / 2-methylisocitrate dehydratase: acnA.
  Pyruvate <=> Phosphoenolpyruvate. ATP + Pyruvate <=> ADP + Phosphoenolpyruvate (R00200, EC 2.7.1.40). Catalysed by pyruvate kinase: pyk (G5S47_04025).
  Pyruvate <=> Acetyl-CoA. Pyruvate + CoA + NAD+ <=> Acetyl-CoA + CO2 + NADH + H+ (R00209, EC 1.2.1.104). Catalysed by pyruvate dehydrogenase E1 component: aceE (G5S47_04425); dihydrolipoyl dehydrogenase: lpdA (G5S47_06765); pyruvate dehydrogenase E2 component (dihydrolipoyllysine-residue acetyltransferase): sucB (G5S47_03450), G5S47_06770.
  Pyruvate <=> Acetyl-CoA. Acetyl-CoA + Formate <=> CoA + Pyruvate (R00212, EC 2.3.1.54). Catalysed by formate C-acetyltransferase: pflB (G5S47_05055).
  Oxaloacetate <=> Phosphoenolpyruvate. GTP + Oxaloacetate <=> GDP + Phosphoenolpyruvate + CO2 (R00431, EC 4.1.1.32). Catalysed by phosphoenolpyruvate carboxykinase (GTP): G5S47_03855, G5S47_07220, G5S47_07250.
  Oxaloacetate <=> Phosphoenolpyruvate. ITP + Oxaloacetate <=> IDP + Phosphoenolpyruvate + CO2 (R00726, EC 4.1.1.32). Catalysed by phosphoenolpyruvate carboxykinase (GTP): G5S47_03855, G5S47_07220, G5S47_07250.
  2-Oxoglutarate <=> Succinyl-CoA. 2-Oxoglutarate + CoA + NAD+ <=> Succinyl-CoA + CO2 + NADH + H+ (R08549, EC 1.2.1.105). Catalysed by dihydrolipoyl dehydrogenase: lpdA; multifunctional 2-oxoglutarate metabolism enzyme: G5S47_02350.
  L-Glutamate <=> L-Glutamyl-tRNA(Glu). tRNA(Glu) + L-Glutamate + ATP <=> L-Glutamyl-tRNA(Glu) + Diphosphate + AMP (R05578, EC 6.1.1.17). Catalysed by glutamyl-tRNA synthetase: G5S47_00530, G5S47_02265.
  L-Glutamyl-tRNA(Glu) <=> (S)-4-Amino-5-oxopentanoate. L-Glutamyl-tRNA(Glu) + NADPH + H+ <=> (S)-4-Amino-5-oxopentanoate + tRNA(Glu) + NADP+ (R04109, EC 1.2.1.70). Catalysed by glutamyl-tRNA reductase: G5S47_07445.
  (S)-4-Amino-5-oxopentanoate <=> 5-Aminolevulinate. 5-Aminolevulinate <=> (S)-4-Amino-5-oxopentanoate (R02272, EC 5.4.3.8). Catalysed by glutamate-1-semialdehyde 2,1-aminomutase: G5S47_07475.
  5-Aminolevulinate <=> Porphobilinogen. 2 5-Aminolevulinate <=> Porphobilinogen + 2 H2O (R00036, EC 4.2.1.24). Catalysed by porphobilinogen synthase: hemB (G5S47_07470).
  Porphobilinogen <=> Hydroxymethylbilane. 4 Porphobilinogen + H2O <=> Hydroxymethylbilane + 4 Ammonia (R00084, EC 2.5.1.61). Catalysed by hydroxymethylbilane synthase: hemC (G5S47_07460).
  Hydroxymethylbilane <=> Uroporphyrinogen III. Hydroxymethylbilane <=> Uroporphyrinogen III + H2O (R03165, EC 4.2.1.75). Catalysed by uroporphyrinogen III methyltransferase / synthase: G5S47_07465.
  Uroporphyrinogen III <=> Precorrin 2. 2 S-Adenosyl-L-methionine + Uroporphyrinogen III <=> 2 S-Adenosyl-L-homocysteine + Precorrin 2 (R03194, EC 2.1.1.107). Catalysed by uroporphyrinogen III methyltransferase / synthase: G5S47_07465.
  3-Phospho-D-glycerate <=> 3-Phosphonooxypyruvate. 3-Phospho-D-glycerate + NAD+ <=> 3-Phosphonooxypyruvate + NADH + H+ (R01513, EC 1.1.1.95). Catalysed by D-3-phosphoglycerate dehydrogenase / 2-oxoglutarate reductase: serA (G5S47_02720).
  D-Fructose 6-phosphate <=> D-Fructose 1,6-bisphosphate. Diphosphate + D-Fructose 6-phosphate <=> Orthophosphate + D-Fructose 1,6-bisphosphate (R00764, EC 2.7.1.90). Catalysed by diphosphate-dependent phosphofructokinase: G5S47_04630.
  D-Ribose 5-phosphate <=> 5-Phospho-alpha-D-ribose 1-diphosphate. ATP + D-Ribose 5-phosphate <=> AMP + 5-Phospho-alpha-D-ribose 1-diphosphate (R01049, EC 2.7.6.1). Catalysed by ribose-phosphate pyrophosphokinase: G5S47_01685.
  L-Serine <=> O-Acetyl-L-serine. L-Serine + Acetyl-CoA <=> O-Acetyl-L-serine + CoA (R00586, EC 2.3.1.30). Catalysed by serine O-acetyltransferase: cysE (G5S47_04835).
  Hydrogen sulfide + O-Acetyl-L-serine <=> Acetate + L-Cysteine. O-Acetyl-L-serine + Hydrogen sulfide <=> L-Cysteine + Acetate (R00897, EC 2.5.1.47). Catalysed by cysteine synthase: cysK (G5S47_04830).
  L-Serine <=> 5,10-Methylenetetrahydromethanopterin. L-Serine + 5,6,7,8-Tetrahydromethanopterin <=> 5,10-Methylenetetrahydromethanopterin + Glycine + H2O (R09099, EC 2.1.2.1). Catalysed by glycine hydroxymethyltransferase: G5S47_06070.
  2-Phospho-D-glycerate <=> 3-Phospho-D-glycerate (R01518, EC 5.4.2.11). Catalysed by 2,3-bisphosphoglycerate-dependent phosphoglycerate mutase: G5S47_00725.
  alpha-D-Glucose 6-phosphate <=> beta-D-Fructose 6-phosphate (R02740, EC 5.3.1.9). Catalysed by glucose-6-phosphate isomerase: pgi.
  L-Aspartate 4-semialdehyde <=> (2S,4S)-4-Hydroxy-2,3,4,5-tetrahydrodipicolinate. L-Aspartate 4-semialdehyde + Pyruvate <=> (2S,4S)-4-Hydroxy-2,3,4,5-tetrahydrodipicolinate + H2O (R10147, EC 4.3.3.7). Catalysed by 4-hydroxy-tetrahydrodipicolinate synthase: dapA (G5S47_02605).
  Ammonia <=> L-Glutamine. ATP + L-Glutamate + Ammonia <=> ADP + Orthophosphate + L-Glutamine (R00253, EC 6.3.1.2). Catalysed by glutamine synthetase: glnA (G5S47_03940), G5S47_04200.
  Thiosulfate <=> Sulfite. Thiosulfate + Cyanide ion <=> Sulfite + Thiocyanate (R01931, EC 2.8.1.1). Catalysed by thiosulfate sulfurtransferase: G5S47_02035.
  Carbamoyl phosphate <=> Ammonia + CO2. ATP + Ammonia + HCO3- <=> ADP + Carbamoyl phosphate + H2O (R00150, EC 2.7.2.2). Catalysed by carbamate kinase: G5S47_02455.
  O-Phospho-L-serine <=> L-Serine. O-Phospho-L-serine + H2O <=> L-Serine + Orthophosphate (R00582, EC 3.1.3.3). Catalysed by phosphoserine phosphatase: serB (G5S47_04230).
  Ethanol <=> Acetaldehyde. Ethanol + NADP+ <=> Acetaldehyde + NADPH + H+ (R00746, EC 1.1.1.2). Catalysed by alcohol dehydrogenase (NADP+): G5S47_05565.
  D-Fructose 1-phosphate <=> Glycerone phosphate. D-Fructose 1-phosphate <=> Glycerone phosphate + D-Glyceraldehyde (R02568, EC 4.1.2.13). Catalysed by fructose-bisphosphate aldolase, class II: fbaA.
  alpha-D-Glucose <=> beta-D-Glucose (R01602, EC 5.1.3.3). Catalysed by aldose 1-epimerase: G5S47_05075.
  D-Glucono-1,5-lactone <=> D-Gluconic acid. D-Glucono-1,5-lactone + H2O <=> D-Gluconic acid (R01519, EC 3.1.1.17). Catalysed by gluconolactonase: G5S47_01550.
  beta-D-Glucose <=> beta-D-Glucose 6-phosphate. Polyphosphate + beta-D-Glucose <=> Polyphosphate + beta-D-Glucose 6-phosphate (R02187, EC 2.7.1.63). Catalysed by polyphosphate glucokinase: G5S47_03250, G5S47_06310.
  alpha-D-Glucose <=> alpha-D-Glucose 6-phosphate. Polyphosphate + alpha-D-Glucose <=> Polyphosphate + alpha-D-Glucose 6-phosphate (R02189, EC 2.7.1.63). Catalysed by polyphosphate glucokinase: G5S47_03250, G5S47_06310.
  D-Glucose 1-phosphate <=> alpha-D-Glucose 6-phosphate (R00959, EC 5.4.2.2). Catalysed by phosphoglucomutase: G5S47_07525.
  L-Homoserine <=> O-Phospho-L-homoserine. ATP + L-Homoserine <=> ADP + O-Phospho-L-homoserine (R01771, EC 2.7.1.39). Catalysed by homoserine kinase: G5S47_05045.
  O-Phospho-L-homoserine <=> L-Threonine. O-Phospho-L-homoserine + H2O <=> L-Threonine + Orthophosphate (R01466, EC 4.2.3.1). Catalysed by threonine synthase: G5S47_00750.
  L-Threonine <=> Glycine. L-Threonine <=> Glycine + Acetaldehyde (R00751, EC 4.1.2.48). Catalysed by threonine aldolase: G5S47_04470.
  L-Homoserine <=> L-Aspartate 4-semialdehyde. L-Homoserine + NAD+ <=> L-Aspartate 4-semialdehyde + NADH + H+ (R01773, EC 1.1.1.3). Catalysed by homoserine dehydrogenase: G5S47_05050.
  L-Homoserine <=> L-Aspartate 4-semialdehyde. L-Homoserine + NADP+ <=> L-Aspartate 4-semialdehyde + NADPH + H+ (R01775, EC 1.1.1.3). Catalysed by homoserine dehydrogenase: G5S47_05050.
  L-Rhamnulose <=> L-Rhamnulose 1-phosphate. ATP + L-Rhamnulose <=> ADP + L-Rhamnulose 1-phosphate (R03014, EC 2.7.1.5). Catalysed by rhamnulokinase: G5S47_06790.
  (S)-Lactate <=> Pyruvate. (S)-Lactate + NAD+ <=> Pyruvate + NADH + H+ (R00703, EC 1.1.1.27). Catalysed by L-lactate dehydrogenase: G5S47_02695.
  epsilon-Caprolactone <=> 6-Hydroxyhexanoic acid. epsilon-Caprolactone + H2O <=> 6-Hydroxyhexanoic acid (R03751, EC 3.1.1.17). Catalysed by gluconolactonase: G5S47_01550.
  N-Succinyl-LL-2,6-diaminoheptanedioate <=> LL-2,6-Diaminoheptanedioate. N-Succinyl-LL-2,6-diaminoheptanedioate + H2O <=> Succinate + LL-2,6-Diaminoheptanedioate (R02734, EC 3.5.1.18). Catalysed by succinyl-diaminopimelate desuccinylase: G5S47_01705.
  LL-2,6-Diaminoheptanedioate <=> meso-2,6-Diaminoheptanedioate (R02735, EC 5.1.1.7). Catalysed by diaminopimelate epimerase: dapF (G5S47_02675).
  meso-2,6-Diaminoheptanedioate <=> L-Lysine. meso-2,6-Diaminoheptanedioate <=> L-Lysine + CO2 (R00451, EC 4.1.1.20). Catalysed by diaminopimelate decarboxylase: lysA (G5S47_02425).
  L-Fucose <=> L-Fuculose (R03163, EC 5.3.1.25, 5.3.1.3). Catalysed by L-fucose/D-arabinose isomerase: G5S47_06795.
  D-Allose 6-phosphate <=> D-Allulose 6-phosphate (R09030, EC 5.3.1.6). Catalysed by ribose 5-phosphate isomerase B: G5S47_02385, G5S47_08370.
  O-Phospho-L-serine <=> 3-Phosphonooxypyruvate. O-Phospho-L-serine + 2-Oxoglutarate <=> 3-Phosphonooxypyruvate + L-Glutamate (R04173, EC 2.6.1.52). Catalysed by phosphoserine aminotransferase: G5S47_01310.
  2,3,4,5-Tetrahydrodipicolinate <=> (2S,4S)-4-Hydroxy-2,3,4,5-tetrahydrodipicolinate. 2,3,4,5-Tetrahydrodipicolinate + NAD+ + H2O <=> (2S,4S)-4-Hydroxy-2,3,4,5-tetrahydrodipicolinate + NADH + H+ (R04198, EC 1.17.1.8). Catalysed by 4-hydroxy-tetrahydrodipicolinate reductase: G5S47_02595.
  2,3,4,5-Tetrahydrodipicolinate <=> (2S,4S)-4-Hydroxy-2,3,4,5-tetrahydrodipicolinate. 2,3,4,5-Tetrahydrodipicolinate + NADP+ + H2O <=> (2S,4S)-4-Hydroxy-2,3,4,5-tetrahydrodipicolinate + NADPH + H+ (R04199, EC 1.17.1.8). Catalysed by 4-hydroxy-tetrahydrodipicolinate reductase: G5S47_02595.
  2,3,4,5-Tetrahydrodipicolinate <=> N-Succinyl-2-L-amino-6-oxoheptanedioate. Succinyl-CoA + 2,3,4,5-Tetrahydrodipicolinate + H2O <=> CoA + N-Succinyl-2-L-amino-6-oxoheptanedioate (R04365, EC 2.3.1.117). Catalysed by 2,3,4,5-tetrahydropyridine-2,6-dicarboxylate N-succinyltransferase: dapD (G5S47_05900).
  2,4-Diamino-6-nitrotoluene <=> 2,4-Diamino-6-hydroxylaminotoluene (R08034, EC 1.2.7.1). Catalysed by pyruvate ferredoxin oxidoreductase alpha subunit: porA; pyruvate ferredoxin oxidoreductase beta subunit: G5S47_07975; pyruvate ferredoxin oxidoreductase gamma subunit: G5S47_07965.

## Other genes on the map
  G5S47_06780: RbsD or FucU transport [K02431; EC 5.1.3.29]

## Modules complete in this genome
  Phosphate acetyltransferase-acetate kinase pathway, acetyl-CoA => acetate (M00579)

## Related pathways
  Glycolysis / Gluconeogenesis; Citrate cycle (TCA cycle); Pentose phosphate pathway; Fructose and mannose metabolism; Purine metabolism; Glycine, serine and threonine metabolism; Lysine biosynthesis; Tyrosine metabolism; Phenylalanine metabolism; Pyruvate metabolism; Glyoxylate and dicarboxylate metabolism; Methane metabolism; Carbon fixation by Calvin cycle; Other carbon fixation pathways; Vitamin B6 metabolism; Nicotinate and nicotinamide metabolism; Nitrogen metabolism; Sulfur metabolism
